A KEGG organism pathway
Organism: Flavobacterium sp. YJ01 (Prokaryotes > Bacteria > Bacteroidota > Flavobacterium)
Genes are placed on KEGG's reference pathway by orthology. The organism may not use every step.
Only part of this genome's gene assignments is listed here.

## Reaction sequence 1 (genes listed for only part of it)
(1) Octanoyl-[acp] => [Lipoyl-carrier protein E2]-N6-octanoyl-L-lysine. Reaction R12427.
(2) [Lipoyl-carrier protein E2]-N6-octanoyl-L-lysine => Enzyme N6-(dihydrolipoyl)lysine. [Lipoyl-carrier protein E2]-N6-octanoyl-L-lysine + [Fe-S] cluster scaffold protein carrying a [4Fe-4S]2+ cluster + 2 S-Adenosyl-L-methionine + 2 Reduced [2Fe-2S] ferredoxin + 8 H+ <=> Enzyme N6-(dihydrolipoyl)lysine + [Fe-S] cluster scaffold protein + 2 Hydrogen sulfide + 4 Fe2+ + 2 L-Methionine + 2 5'-Deoxyadenosine + 2 Oxidized [2Fe-2S] ferredoxin (R12423, EC 2.8.1.8). Catalysed by lipoyl synthase: lipA (P0R33_16215).
(3) From the substrate of step 1: Octanoyl-[acp] => [Glycine cleavage system H]-N6-octanoyl-L-lysine. Reaction R12428.
(4) [Glycine cleavage system H]-N6-octanoyl-L-lysine => Dihydrolipoylprotein. [Glycine cleavage system H]-N6-octanoyl-L-lysine + [Fe-S] cluster scaffold protein carrying a [4Fe-4S]2+ cluster + 2 S-Adenosyl-L-methionine + 2 Reduced [2Fe-2S] ferredoxin + 8 H+ <=> Dihydrolipoylprotein + [Fe-S] cluster scaffold protein + 2 Hydrogen sulfide + 4 Fe2+ + 2 L-Methionine + 2 5'-Deoxyadenosine + 2 Oxidized [2Fe-2S] ferredoxin (R12424, EC 2.8.1.8). Catalysed by lipoyl synthase: lipA.

## Reaction sequence 2 (genes listed for only part of it)
(1) L-Glutamate => L-Glutamyl-tRNA(Glu). tRNA(Glu) + L-Glutamate + ATP <=> L-Glutamyl-tRNA(Glu) + Diphosphate + AMP (R05578, EC 6.1.1.17). Catalysed by glutamyl-tRNA synthetase: gltX (P0R33_12800).
(2) L-Glutamyl-tRNA(Glu) => (S)-4-Amino-5-oxopentanoate. L-Glutamyl-tRNA(Glu) + NADPH + H+ <=> (S)-4-Amino-5-oxopentanoate + tRNA(Glu) + NADP+ (R04109, EC 1.2.1.70). Catalysed by glutamyl-tRNA reductase: hemA (P0R33_03560), hemA (P0R33_13090).
(3) (S)-4-Amino-5-oxopentanoate => 5-Aminolevulinate. Reaction R02272.
(4) 5-Aminolevulinate => Porphobilinogen. 2 5-Aminolevulinate <=> Porphobilinogen + 2 H2O (R00036, EC 4.2.1.24). Catalysed by porphobilinogen synthase: hemB (P0R33_13050).
(5) Porphobilinogen => Hydroxymethylbilane. 4 Porphobilinogen + H2O <=> Hydroxymethylbilane + 4 Ammonia (R00084, EC 2.5.1.61). Catalysed by hydroxymethylbilane synthase: hemC (P0R33_13085).
(6) Hydroxymethylbilane => Uroporphyrinogen III. Reaction R03165.
(7) Uroporphyrinogen III => Coproporphyrinogen III. Uroporphyrinogen III <=> Coproporphyrinogen III + 4 CO2 (R03197, EC 4.1.1.37). Catalysed by uroporphyrinogen decarboxylase: hemE (P0R33_13075).
(8) Coproporphyrinogen III => Protoporphyrinogen IX. Coproporphyrinogen III + Oxygen <=> Protoporphyrinogen IX + 2 CO2 + 2 H2O (R03220, EC 1.3.3.3). Catalysed by coproporphyrinogen III oxidase: hemF (P0R33_13065). Alternatively: Coproporphyrinogen III + 2 S-Adenosyl-L-methionine <=> Protoporphyrinogen IX + 2 CO2 + 2 L-Methionine + 2 5'-Deoxyadenosine (R06895, EC 1.3.98.3). Catalysed by oxygen-independent coproporphyrinogen III oxidase: hemN (P0R33_01000), hemN (P0R33_04105).
(9) Protoporphyrinogen IX => Protoporphyrin. Reaction R03222 or R09489 or R12605.
(10) Protoporphyrin => Heme. Reaction R00310.

## Reaction sequence 3 (genes listed for only part of it)
(1) L-Aspartate => Iminoaspartate. Reaction R00481 or R07410 or R07407.
(2) Iminoaspartate => Quinolinate. Quinolinate + 2 H2O + Orthophosphate <=> Iminoaspartate + Glycerone phosphate (R04292, EC 2.5.1.72). Catalysed by quinolinate synthase: nadA (P0R33_00990), nadA (P0R33_07630).
(3) Quinolinate => Nicotinate D-ribonucleotide. Reaction R03348.
(4) Nicotinate D-ribonucleotide => Deamino-NAD+. ATP + Nicotinate D-ribonucleotide <=> Diphosphate + Deamino-NAD+ (R03005, EC 2.7.7.18). Catalysed by nicotinate-nucleotide adenylyltransferase: nadD (P0R33_13920).
(5) Deamino-NAD+ => NAD+. ATP + Deamino-NAD+ + Ammonia <=> AMP + Diphosphate + NAD+ (R00189, EC 6.3.1.5). Catalysed by NAD+ synthase: nadE (P0R33_08865).

## Reaction sequence 4 (genes listed for only part of it)
(1) L-Valine <=> 3-Methyl-2-oxobutanoic acid. L-Valine + 2-Oxoglutarate <=> 3-Methyl-2-oxobutanoic acid + L-Glutamate (R01214, EC 2.6.1.42). Catalysed by branched-chain amino acid aminotransferase: P0R33_19265.
(2) 3-Methyl-2-oxobutanoic acid => 2-Dehydropantoate. 5,10-Methylenetetrahydrofolate + 3-Methyl-2-oxobutanoic acid + H2O <=> Tetrahydrofolate + 2-Dehydropantoate (R01226, EC 2.1.2.11). Catalysed by 3-methyl-2-oxobutanoate hydroxymethyltransferase: panB (P0R33_19480).
(3) 2-Dehydropantoate => (R)-Pantoate. Reaction R02472.
(4) New starting compound: L-Aspartate => beta-Alanine. Reaction R00489.
(5) (R)-Pantoate + beta-Alanine => Pantothenate. ATP + (R)-Pantoate + beta-Alanine <=> AMP + Diphosphate + Pantothenate (R02473, EC 6.3.2.1). Catalysed by pantoate--beta-alanine ligase: panC (P0R33_13585).

## Further reactions
Uroporphyrinogen III => Precorrin 2. 2 S-Adenosyl-L-methionine + Uroporphyrinogen III <=> 2 S-Adenosyl-L-homocysteine + Precorrin 2 (R03194, EC 2.1.1.107). Catalysed by uroporphyrin-III C-methyltransferase: cobA (P0R33_10280), cobA (P0R33_19795).
Isochorismate => 2-Succinyl-5-enolpyruvyl-6-hydroxy-3-cyclohexene-1-carboxylate. Isochorismate + 2-Oxoglutarate <=> 2-Succinyl-5-enolpyruvyl-6-hydroxy-3-cyclohexene-1-carboxylate + CO2 (R08165, EC 2.2.1.9). Catalysed by 2-succinyl-5-enolpyruvyl-6-hydroxy-3-cyclohexene-1-carboxylate synthase: menD (P0R33_23305).
Malonyl-[acp] methyl ester => 3-Ketoglutaryl-[acp] methyl ester. Malonyl-[acp] methyl ester + Malonyl-[acyl-carrier protein] <=> 3-Ketoglutaryl-[acp] methyl ester + CO2 + Acyl-carrier protein (R10115, EC 2.3.1.179, 2.3.1.41). Catalysed by 3-oxoacyl-[acyl-carrier-protein] synthase I: P0R33_12300, P0R33_12365, P0R33_12390; 3-oxoacyl-[acyl-carrier-protein] synthase II: fabF (P0R33_12100).
Glutaryl-[acp] methyl ester => 3-Ketopimeloyl-[acp] methyl ester. Glutaryl-[acp] methyl ester + Malonyl-[acyl-carrier protein] <=> 3-Ketopimeloyl-[acp] methyl ester + CO2 + Acyl-carrier protein (R10119, EC 2.3.1.179, 2.3.1.41). Catalysed by 3-oxoacyl-[acyl-carrier-protein] synthase I: P0R33_12300, P0R33_12365, P0R33_12390; 3-oxoacyl-[acyl-carrier-protein] synthase II: fabF.
GTP => 2,5-Diamino-6-(5-phospho-D-ribosylamino)pyrimidin-4(3H)-one. GTP + 4 H2O <=> Formate + 2,5-Diamino-6-(5-phospho-D-ribosylamino)pyrimidin-4(3H)-one + 2 Orthophosphate (R00425, EC 3.5.4.25). Catalysed by 3,4-dihydroxy 2-butanone 4-phosphate synthase / GTP cyclohydrolase II: ribB (P0R33_06085).
2,5-Diamino-6-(5-phospho-D-ribosylamino)pyrimidin-4(3H)-one => 5-Amino-6-(5'-phosphoribosylamino)uracil. 2,5-Diamino-6-(5-phospho-D-ribosylamino)pyrimidin-4(3H)-one + H2O <=> 5-Amino-6-(5'-phosphoribosylamino)uracil + Ammonia (R03459, EC 3.5.4.26). Catalysed by diaminohydroxyphosphoribosylaminopyrimidine deaminase / 5-amino-6-(5-phosphoribosylamino)uracil reductase: ribD (P0R33_17285).
5-Amino-6-(5'-phosphoribosylamino)uracil => 5-Amino-6-(5'-phospho-D-ribitylamino)uracil. 5-Amino-6-(5'-phospho-D-ribitylamino)uracil + NADP+ <=> 5-Amino-6-(5'-phosphoribosylamino)uracil + NADPH + H+ (R03458, EC 1.1.1.193). Catalysed by diaminohydroxyphosphoribosylaminopyrimidine deaminase / 5-amino-6-(5-phosphoribosylamino)uracil reductase: ribD.
D-Ribulose 5-phosphate => L-3,4-Dihydroxybutan-2-one 4-phosphate. D-Ribulose 5-phosphate <=> L-3,4-Dihydroxybutan-2-one 4-phosphate + Formate (R07281, EC 4.1.99.12). Catalysed by 3,4-dihydroxy 2-butanone 4-phosphate synthase / GTP cyclohydrolase II: ribB.
5-Amino-6-(1-D-ribitylamino)uracil + L-3,4-Dihydroxybutan-2-one 4-phosphate => 6,7-Dimethyl-8-(D-ribityl)lumazine. 5-Amino-6-(1-D-ribitylamino)uracil + L-3,4-Dihydroxybutan-2-one 4-phosphate <=> 6,7-Dimethyl-8-(D-ribityl)lumazine + 2 H2O + Orthophosphate (R04457, EC 2.5.1.78). Catalysed by 6,7-dimethyl-8-ribityllumazine synthase: ribH (P0R33_16280).
L-Tyrosine => Iminoglycine. L-Tyrosine + S-Adenosyl-L-methionine + Reduced acceptor <=> Iminoglycine + 4-Cresol + 5'-Deoxyadenosine + L-Methionine + Acceptor (R10246, EC 4.1.99.19). Catalysed by 2-iminoacetate synthase: thiH (P0R33_09800).
Aminoimidazole ribotide => 4-Amino-2-methyl-5-(phosphooxymethyl)pyrimidine. Aminoimidazole ribotide + S-Adenosyl-L-methionine <=> 4-Amino-2-methyl-5-(phosphooxymethyl)pyrimidine + 5'-Deoxyadenosine + L-Methionine + Formate + CO (R03472, EC 4.1.99.17). Catalysed by phosphomethylpyrimidine synthase: thiC (P0R33_09775).
Thiamin monophosphate => Thiamin diphosphate. ATP + Thiamin monophosphate <=> ADP + Thiamin diphosphate (R00617, EC 2.7.4.16). Catalysed by thiamine-monophosphate kinase: thiL (P0R33_13735).
1,4-Dihydroxy-2-naphthoate + all-trans-Polyprenyl diphosphate => Demethylmenaquinol. all-trans-Polyprenyl diphosphate + 1,4-Dihydroxy-2-naphthoate <=> Demethylmenaquinol + Diphosphate + CO2 (R10757, EC 2.5.1.74). Catalysed by 1,4-dihydroxy-2-naphthoate polyprenyltransferase: menA (P0R33_23330).
Adenosyl cobinamide => Adenosyl cobinamide phosphate. Adenosyl cobinamide + ATP <=> Adenosyl cobinamide phosphate + ADP (R05221, EC 2.7.1.156). Catalysed by adenosylcobinamide kinase / adenosylcobinamide-phosphate guanylyltransferase: cobU (P0R33_16820).
Adenosyl cobinamide => Adenosyl cobinamide phosphate. Adenosyl cobinamide + GTP <=> Adenosyl cobinamide phosphate + GDP (R06558, EC 2.7.1.156). Catalysed by adenosylcobinamide kinase / adenosylcobinamide-phosphate guanylyltransferase: cobU.
Adenosyl cobinamide phosphate => Adenosine-GDP-cobinamide. Adenosyl cobinamide phosphate + GTP <=> Adenosine-GDP-cobinamide + Diphosphate (R05222, EC 2.7.7.62). Catalysed by adenosylcobinamide kinase / adenosylcobinamide-phosphate guanylyltransferase: cobU.
N1-(5-Phospho-alpha-D-ribosyl)-5,6-dimethylbenzimidazole => alpha-Ribazole. N1-(5-Phospho-alpha-D-ribosyl)-5,6-dimethylbenzimidazole + H2O <=> alpha-Ribazole + Orthophosphate (R04594, EC 3.1.3.73). Catalysed by alpha-ribazole phosphatase: cobC (P0R33_16805).
3-Hydroxy-L-kynurenine => 3-Hydroxyanthranilate. 3-Hydroxy-L-kynurenine + H2O <=> 3-Hydroxyanthranilate + L-Alanine (R02668, EC 3.7.1.3). Catalysed by kynureninase: kynU (P0R33_14975).
7,8-Dihydroneopterin => 6-(Hydroxymethyl)-7,8-dihydropterin. 7,8-Dihydroneopterin <=> Glycolaldehyde + 6-(Hydroxymethyl)-7,8-dihydropterin (R03504, EC 4.1.2.25). Catalysed by 7,8-dihydroneopterin aldolase/epimerase/oxygenase: folB (P0R33_12755).
6-(Hydroxymethyl)-7,8-dihydropterin => Dihydropteroate. 6-(Hydroxymethyl)-7,8-dihydropterin + 4-Aminobenzoate <=> Dihydropteroate + H2O (R03066, EC 2.5.1.15). Catalysed by dihydropteroate synthase: folP (P0R33_03010).
6-Hydroxymethyl-7,8-dihydropterin diphosphate => Dihydropteroate. 6-Hydroxymethyl-7,8-dihydropterin diphosphate + 4-Aminobenzoate <=> Diphosphate + Dihydropteroate (R03067, EC 2.5.1.15). Catalysed by dihydropteroate synthase: folP.
2-Oxo-3-hydroxy-4-phosphobutanoate <=> O-Phospho-4-hydroxy-L-threonine. O-Phospho-4-hydroxy-L-threonine + 2-Oxoglutarate <=> 2-Oxo-3-hydroxy-4-phosphobutanoate + L-Glutamate (R05085, EC 2.6.1.52). Catalysed by phosphoserine aminotransferase: serC (P0R33_04470).
Pyridoxine phosphate => Pyridoxal phosphate. Pyridoxine phosphate + Oxygen <=> Hydrogen peroxide + Pyridoxal phosphate (R00278, EC 1.4.3.5). Catalysed by pyridoxamine 5'-phosphate oxidase: pdxH (P0R33_20500).
Pantetheine 4'-phosphate => Dephospho-CoA. ATP + Pantetheine 4'-phosphate <=> Diphosphate + Dephospho-CoA (R03035, EC 2.7.7.3). Catalysed by pantetheine-phosphate adenylyltransferase: coaD (P0R33_03790).
L-Glutamine => Carbamoyl phosphate. 2 ATP + L-Glutamine + HCO3- + H2O <=> 2 ADP + Orthophosphate + L-Glutamate + Carbamoyl phosphate (R00575, EC 6.3.5.5). Catalysed by carbamoyl-phosphate synthase large subunit: carB (P0R33_16765); carbamoyl-phosphate synthase small subunit: carA (P0R33_15580).
Orotate + 5-Phospho-alpha-D-ribose 1-diphosphate => Orotidine 5'-phosphate. Orotidine 5'-phosphate + Diphosphate <=> Orotate + 5-Phospho-alpha-D-ribose 1-diphosphate (R01870, EC 2.4.2.10). Catalysed by orotate phosphoribosyltransferase: pyrE (P0R33_03820).
Orotidine 5'-phosphate => UMP. Orotidine 5'-phosphate <=> UMP + CO2 (R00965, EC 4.1.1.23). Catalysed by orotidine-5'-phosphate decarboxylase: pyrF (P0R33_05090).
Dethiobiotin => Biotin. Dethiobiotin + Sulfur donor + 2 S-Adenosyl-L-methionine + 2 e- + 2 H+ <=> Biotin + 2 L-Methionine + 2 5'-Deoxyadenosine (R01078, EC 2.8.1.6). Catalysed by biotin synthase: bioB (P0R33_07255).
GTP => (8S)-3',8-Cyclo-7,8-dihydroguanosine 5'-triphosphate. GTP + S-Adenosyl-L-methionine + Reduced acceptor <=> (8S)-3',8-Cyclo-7,8-dihydroguanosine 5'-triphosphate + 5'-Deoxyadenosine + L-Methionine + Acceptor (R09394, EC 4.1.99.22). Catalysed by GTP 3',8-cyclase: moaA (P0R33_19825).
N6-(1,2-Dicarboxyethyl)-AMP => AMP. N6-(1,2-Dicarboxyethyl)-AMP <=> Fumarate + AMP (R01083, EC 4.3.2.2). Catalysed by adenylosuccinate lyase: purB (P0R33_17460).
UMP <=> UDP. ATP + UMP <=> ADP + UDP (R00158, EC 2.7.4.22). Catalysed by uridylate kinase: pyrH (P0R33_14650).
Chorismate => 4-Amino-4-deoxychorismate. Chorismate + L-Glutamine <=> 4-Amino-4-deoxychorismate + L-Glutamate (R01716, EC 2.6.1.85). Catalysed by para-aminobenzoate synthetase component I: P0R33_05905.
Heme => Heme O. Heme + H2O + trans,trans-Farnesyl diphosphate <=> Heme O + Diphosphate (R07411, EC 2.5.1.141). Catalysed by heme o synthase: cyoE (P0R33_09515).
Enzyme N6-(dihydrolipoyl)lysine <=> Enzyme N6-(lipoyl)lysine. Enzyme N6-(dihydrolipoyl)lysine + NAD+ <=> Enzyme N6-(lipoyl)lysine + NADH + H+ (R07618, EC 1.8.1.4). Catalysed by dihydrolipoyl dehydrogenase: lpdA (P0R33_05925), lpdA (P0R33_19635).
L-Methionine => S-Adenosyl-L-methionine. Orthophosphate + Diphosphate + S-Adenosyl-L-methionine <=> ATP + L-Methionine + H2O (R00177, EC 2.5.1.6). Catalysed by S-adenosylmethionine synthetase: metK (P0R33_10360).
Nicotinate => Nicotinate D-ribonucleotide. Nicotinate D-ribonucleotide + Diphosphate + ADP + Orthophosphate <=> Nicotinate + 5-Phospho-alpha-D-ribose 1-diphosphate + ATP + H2O + H+ (R01724, EC 6.3.4.21). Catalysed by nicotinate phosphoribosyltransferase: pncB (P0R33_04420).
3-(4-Hydroxyphenyl)pyruvate => Homogentisate. 3-(4-Hydroxyphenyl)pyruvate + Oxygen <=> Homogentisate + CO2 (R02521, EC 1.13.11.27). Catalysed by 4-hydroxyphenylpyruvate dioxygenase: hppD (P0R33_13995).

The pathway described above: Biosynthesis of cofactors - Flavobacterium sp. YJ01
KEGG pathway fly01240
Class: Pathway map

## Modules complete in this genome
Adenine ribonucleotide biosynthesis, IMP => ADP,ATP (M00049)
Coenzyme A biosynthesis, pantothenate => CoA (M00120)
Lipoic acid biosynthesis, plants and bacteria, octanoyl-ACP => dihydrolipoyl-E2/H (M00881)
